AGORA2 Collinsella sp MS5: Transport, extracellular
Organism: Collinsella sp MS5
107 reactions and 69 genes.

reaction | equation | compartment | EC | gene rule | PMID
12DGR180ti: 1,2 diacylglycerol transport (extracellular to cytoplasm, n-C18:0) | 1,2-Diacyl-sn-glycerol (dioctadecanoyl, n-C18:0) [extracellular space] => 1,2-Diacyl-sn-glycerol (dioctadecanoyl, n-C18:0) [cytosol] | several | - | - | -
ACALDt: Acetaldehyde Reversible Transport | Acetaldehyde [extracellular space] <=> Acetaldehyde [cytosol] | several | - | - | -
ACGApts: N-Acetyl-D-glucosamine transport via PEP:Pyr PTS | N-acetyl-D-glucosamine [extracellular space] + Phosphoenolpyruvate [cytosol] => N-acetyl-D-glucosamine 6-phosphate(2-) [cytosol] + Pyruvate [cytosol] | several | 2.7.1.69 | BN1071_RS05525 and BN1071_RS02480 and BN1071_RS02480 and BN1071_RS05520 | -
ACtr: acetate transporter | Acetate [extracellular space] <=> Acetate [cytosol] | several | - | - | -
ALAASPabc: L-alanyl-L-aspartate transport via ABC system | L-alanyl-L-aspartate [extracellular space] + ATP [cytosol] + H2O [cytosol] => ADP [cytosol] + L-alanyl-L-aspartate [cytosol] + H+ [cytosol] + phosphate [cytosol] | several | - | (BN1071_RS00505 or BN1071_RS08610) or BN1071_RS08620 or (BN1071_RS08615 or BN1071_RS00500) or BN1071_RS08630 or (BN1071_RS00475 or BN1071_RS00485) | -
ALAGLNabc: L-alanyl-L-glutamine transport via ABC system | L-alanyl-L-glutamine [extracellular space] + ATP [cytosol] + H2O [cytosol] => ADP [cytosol] + L-alanyl-L-glutamine [cytosol] + H+ [cytosol] + phosphate [cytosol] | several | - | (BN1071_RS00505 or BN1071_RS08610) or BN1071_RS08620 or (BN1071_RS08615 or BN1071_RS00500) or BN1071_RS08630 or (BN1071_RS00485 or BN1071_RS00475) | -
ALAGLUabc: L-alanyl-L-glutamate transport via ABC system | L-alanyl-L-glutamate [extracellular space] + ATP [cytosol] + H2O [cytosol] => ADP [cytosol] + L-alanyl-L-glutamate [cytosol] + H+ [cytosol] + phosphate [cytosol] | several | - | (BN1071_RS00505 or BN1071_RS08610) or BN1071_RS08620 or (BN1071_RS08615 or BN1071_RS00500) or BN1071_RS08630 or (BN1071_RS00485 or BN1071_RS00475) | -
ALAGLYabc: L-alanylglycine transport via ABC system | L-alanylglycine [extracellular space] + ATP [cytosol] + H2O [cytosol] => ADP [cytosol] + L-alanylglycine [cytosol] + H+ [cytosol] + phosphate [cytosol] | several | - | (BN1071_RS00505 or BN1071_RS08610) or BN1071_RS08620 or (BN1071_RS00500 or BN1071_RS08615) or BN1071_RS08630 or (BN1071_RS00475 or BN1071_RS00485) | -
ALAHISabc: L-alanyl-L-histidine transport via ABC system | L-alanyl-L-histidine [extracellular space] + ATP [cytosol] + H2O [cytosol] => ADP [cytosol] + L-alanyl-L-histidine [cytosol] + H+ [cytosol] + phosphate [cytosol] | several | - | (BN1071_RS08610 or BN1071_RS00505) or BN1071_RS08620 or (BN1071_RS00500 or BN1071_RS08615) or BN1071_RS08630 or (BN1071_RS00485 or BN1071_RS00475) | -
ALALEUabc: L-alanyl-L-leucine transport via ABC system | L-alanyl-L-leucine [extracellular space] + ATP [cytosol] + H2O [cytosol] => ADP [cytosol] + L-alanyl-L-leucine [cytosol] + H+ [cytosol] + phosphate [cytosol] | several | - | (BN1071_RS08610 or BN1071_RS00505) or BN1071_RS08620 or (BN1071_RS08615 or BN1071_RS00500) or BN1071_RS08630 or (BN1071_RS00475 or BN1071_RS00485) | -
ALATHRabc: L-alanyl-L-threonine transport via ABC system | L-alanyl-L-threonine [extracellular space] + ATP [cytosol] + H2O [cytosol] => ADP [cytosol] + L-alanyl-L-threonine [cytosol] + H+ [cytosol] + phosphate [cytosol] | several | - | (BN1071_RS00505 or BN1071_RS08610) or BN1071_RS08620 or (BN1071_RS00500 or BN1071_RS08615) or BN1071_RS08630 or (BN1071_RS00485 or BN1071_RS00475) | -
ALAt2r: L-Alanine Reversible Transport via Proton Symport | L-alanine [extracellular space] + H+ [extracellular space] <=> L-alanine [cytosol] + H+ [cytosol] | several | - | - | -
ARBTpts: arbutin transport via PEP:Pyr PTS | Arbutin [extracellular space] + Phosphoenolpyruvate [cytosol] => Arbutin 6-phosphate [cytosol] + Pyruvate [cytosol] | several | - | BN1071_RS07860 and BN1071_RS05520 and BN1071_RS07860 and BN1071_RS07860 and BN1071_RS05525 | -
ASNt2r: L-asparagine reversible transport via proton symport | L-asparagine [extracellular space] + H+ [extracellular space] <=> L-asparagine [cytosol] + H+ [cytosol] | several | - | - | -
BTNabc: Biotin transport via ABC system | ATP [cytosol] + Biotin [extracellular space] + H2O [cytosol] => ADP [cytosol] + Biotin [cytosol] + H+ [cytosol] + phosphate [cytosol] | several | - | BN1071_RS07795 | -
BUTSO3abc: butanesulfonate transport via ABC system | ATP [cytosol] + butanesulfonate [extracellular space] + H2O [cytosol] => ADP [cytosol] + butanesulfonate [cytosol] + H+ [cytosol] + phosphate [cytosol] | several | - | unknown gene and BN1071_RS08870 and unknown gene | -
CAt4i: Calcium transport via proton antiport, irreversible | calcium(2+) [extracellular space] + H+ [cytosol] => calcium(2+) [cytosol] + H+ [extracellular space] | several | - | - | -
CD2abc1: cadmium transport out via ABC system | ATP [cytosol] + Cadmium [cytosol] + H2O [cytosol] => ADP [cytosol] + Cadmium [extracellular space] + H+ [cytosol] + phosphate [cytosol] | several | 3.6.3.3, 3.6.3.46 | BN1071_RS06035 or BN1071_RS07945 or BN1071_RS06100 | -
CGLYabc: L-cysteinylglycine transport via ABC system | ATP [cytosol] + L-cysteinylglycine [extracellular space] + H2O [cytosol] => ADP [cytosol] + L-cysteinylglycine [cytosol] + H+ [cytosol] + phosphate [cytosol] | several | - | (BN1071_RS08610 or BN1071_RS00505) or BN1071_RS08620 or (BN1071_RS08615 or BN1071_RS00500) or BN1071_RS08630 or (BN1071_RS00485 or BN1071_RS00475) | -
CO2t: CO2 Transporter via Diffusion | CO2 [extracellular space] <=> CO2 [cytosol] | several | - | - | -
COBALTt5: cobalt transport in/out via permease (no H+) | Co2+ [cytosol] <=> Co2+ [extracellular space] | several | - | - | -
DAPabc: M-diaminopimelic acid ABC transport | meso-2,6-Diaminoheptanedioate [extracellular space] + ATP [cytosol] + H2O [cytosol] => meso-2,6-Diaminoheptanedioate [cytosol] + ADP [cytosol] + H+ [cytosol] + phosphate [cytosol] | several | - | - | -
DDGLCNt2r: 2-dehydro-3-deoxy-D-gluconate transport via proton symport, reversible | 2-Dehydro-3-deoxy-D-gluconate [extracellular space] + H+ [extracellular space] <=> 2-Dehydro-3-deoxy-D-gluconate [cytosol] + H+ [cytosol] | several | - | BN1071_RS01275 | -
DRIBabc: Deoxyribose transport via ABC system | ATP [cytosol] + 2-deoxy-D-ribose [extracellular space] + H2O [cytosol] => ADP [cytosol] + 2-deoxy-D-ribose [cytosol] + H+ [cytosol] + phosphate [cytosol] | several | - | BN1071_RS00140 and unknown gene and BN1071_RS00135 and unknown gene | -
ETHSO3abc: ethanesulfonate transport via ABC system | ATP [cytosol] + ethanesulfonate [extracellular space] + H2O [cytosol] => ADP [cytosol] + ethanesulfonate [cytosol] + H+ [cytosol] + phosphate [cytosol] | several | - | unknown genes and BN1071_RS08870 | -
ETOHt2r: ethanol reversible transport via proton symport | Ethanol [extracellular space] + H+ [extracellular space] <=> Ethanol [cytosol] + H+ [cytosol] | several | - | - | -
FE2abc: iron (II) transport via ABC system | ATP [cytosol] + Fe2+ [extracellular space] + H2O [cytosol] => ADP [cytosol] + Fe2+ [cytosol] + H+ [cytosol] + phosphate [cytosol] | several | - | BN1071_RS02590 or BN1071_RS03380 | -
FE3abc: iron (III) transport via ABC system | ATP [cytosol] + Fe3+ [extracellular space] + H2O [cytosol] => ADP [cytosol] + Fe3+ [cytosol] + H+ [cytosol] + phosphate [cytosol] | several | 3.6.3.30 | - | -
FOLt: Folate Transport via Proton Symport | Folate [extracellular space] + H+ [extracellular space] <=> Folate [cytosol] + H+ [cytosol] | several | - | - | -
FORt: formate transport via diffusion | Formate [extracellular space] <=> Formate [cytosol] | several | - | - | -
FRUpts: D-fructose transport via PEP:Pyr PTS | D-Fructose [extracellular space] + Phosphoenolpyruvate [cytosol] => D-Fructose 1-phosphate [cytosol] + Pyruvate [cytosol] | several | - | BN1071_RS05530 and BN1071_RS05530 and BN1071_RS05520 and BN1071_RS05530 and BN1071_RS05525 | -
GALTpts: Galactitol transport via PEP:Pyr PTS | galactitol [extracellular space] + Phosphoenolpyruvate [cytosol] => Galactitol 1-phosphate [cytosol] + Pyruvate [cytosol] | several | - | (BN1071_RS00240 or BN1071_RS07680 or BN1071_RS07710) and unknown gene and BN1071_RS05525 and (BN1071_RS07685 or BN1071_RS00235) and BN1071_RS05520 | -
GAMpts: D-glucosamine transport via PEP:Pyr PTS | D-Glucosamine [extracellular space] + Phosphoenolpyruvate [cytosol] => D-Glucosamine 6-phosphate [cytosol] + Pyruvate [cytosol] | several | - | BN1071_RS05525 and BN1071_RS05520 | -
GLCpts: D-glucose transport via PEP:Pyr PTS | D-glucose [extracellular space] + Phosphoenolpyruvate [cytosol] => D-Glucose 6-phosphate [cytosol] + Pyruvate [cytosol] | several | - | unknown genes and BN1071_RS05520 and BN1071_RS05525 | -
GLNabc: L-glutamine transport via ABC system | ATP [cytosol] + L-glutamine [extracellular space] + H2O [cytosol] => ADP [cytosol] + L-glutamine [cytosol] + H+ [cytosol] + phosphate [cytosol] | several | 3.6.3.21 | (BN1071_RS08395 or BN1071_RS00780) and unknown genes | -
GLYASNabc: Glycyl-L-asparagine transport via ABC system | ATP [cytosol] + Glycyl-L-asparagine [extracellular space] + H2O [cytosol] => ADP [cytosol] + Glycyl-L-asparagine [cytosol] + H+ [cytosol] + phosphate [cytosol] | several | - | (BN1071_RS00505 or BN1071_RS08610) or BN1071_RS08620 or (BN1071_RS00500 or BN1071_RS08615) or BN1071_RS08630 or (BN1071_RS00485 or BN1071_RS00475) | -
GLYASPabc: Glycyl-L-aspartate transport via ABC system | ATP [cytosol] + Glycyl-L-aspartate [extracellular space] + H2O [cytosol] => ADP [cytosol] + Glycyl-L-aspartate [cytosol] + H+ [cytosol] + phosphate [cytosol] | several | - | (BN1071_RS00505 or BN1071_RS08610) or BN1071_RS08620 or (BN1071_RS08615 or BN1071_RS00500) or BN1071_RS08630 or (BN1071_RS00475 or BN1071_RS00485) | -
GLYBabc: Glycine betaine transport via ABC system | ATP [cytosol] + glycine betaine [extracellular space] + H2O [cytosol] => ADP [cytosol] + glycine betaine [cytosol] + H+ [cytosol] + phosphate [cytosol] | several | - | BN1071_RS02710 | -
GLYCYSabc: Gly-Cys ABC transporter | ATP [cytosol] + Gly-Cys [extracellular space] + H2O [cytosol] => ADP [cytosol] + Gly-Cys [cytosol] + H+ [cytosol] + phosphate [cytosol] | several | - | (BN1071_RS00505 or BN1071_RS08610) or BN1071_RS08620 or (BN1071_RS00500 or BN1071_RS08615) or BN1071_RS08630 or (BN1071_RS00475 or BN1071_RS00485) | -
GLYCt: Glycerol Transport via Channel | Glycerol [cytosol] <=> Glycerol [extracellular space] | several | - | BN1071_RS02540 | -
GLYGLNabc: Glycyl-L-glutamine transport via ABC system | ATP [cytosol] + Glycyl-L-glutamine [extracellular space] + H2O [cytosol] => ADP [cytosol] + Glycyl-L-glutamine [cytosol] + H+ [cytosol] + phosphate [cytosol] | several | - | (BN1071_RS00505 or BN1071_RS08610) or BN1071_RS08620 or (BN1071_RS08615 or BN1071_RS00500) or BN1071_RS08630 or (BN1071_RS00475 or BN1071_RS00485) | -
GLYGLUabc: Glycyl-L-glutamate transport via ABC system | ATP [cytosol] + Glycyl-L-glutamate [extracellular space] + H2O [cytosol] => ADP [cytosol] + Glycyl-L-glutamate [cytosol] + H+ [cytosol] + phosphate [cytosol] | several | - | (BN1071_RS08610 or BN1071_RS00505) or BN1071_RS08620 or (BN1071_RS00500 or BN1071_RS08615) or BN1071_RS08630 or (BN1071_RS00485 or BN1071_RS00475) | -
GLYLEUPEPT1tc: Transport of Glycylleucine by the Apical Pept1 Amino Acid Transporters | Glycylleucine [extracellular space] + H+ [extracellular space] => Glycylleucine [cytosol] + H+ [cytosol] | several | - | (BN1071_RS08610 or BN1071_RS00505) or BN1071_RS08620 or (BN1071_RS08615 or BN1071_RS00500) or BN1071_RS08630 or (BN1071_RS00485 or BN1071_RS00475) | -
GLYMETabc: Glycyl-L-methionine transport via ABC system | ATP [cytosol] + Glycyl-L-methionine [extracellular space] + H2O [cytosol] => ADP [cytosol] + Glycyl-L-methionine [cytosol] + H+ [cytosol] + phosphate [cytosol] | several | - | (BN1071_RS08610 or BN1071_RS00505) or BN1071_RS08620 or (BN1071_RS00500 or BN1071_RS08615) or BN1071_RS08630 or (BN1071_RS00475 or BN1071_RS00485) | -
GLYPHEabc: Glycyl-L-phenylalanine transport via ABC system | ATP [cytosol] + Glycylphenylalanine [extracellular space] + H2O [cytosol] => ADP [cytosol] + Glycylphenylalanine [cytosol] + H+ [cytosol] + phosphate [cytosol] | several | - | (BN1071_RS08610 or BN1071_RS00505) or BN1071_RS08620 or (BN1071_RS08615 or BN1071_RS00500) or BN1071_RS08630 or (BN1071_RS00475 or BN1071_RS00485) | -
GLYPROabc: Glycyl-L-proline transport via ABC system | ATP [cytosol] + Glycylproline [extracellular space] + H2O [cytosol] => ADP [cytosol] + Glycylproline [cytosol] + H+ [cytosol] + phosphate [cytosol] | several | - | (BN1071_RS08610 or BN1071_RS00505) or BN1071_RS08620 or (BN1071_RS00500 or BN1071_RS08615) or BN1071_RS08630 or (BN1071_RS00475 or BN1071_RS00485) | -
GLYTYRabc: Glycyl-L-tyrosine transport via ABC system | ATP [cytosol] + Glycyl-L-tyrosine [extracellular space] + H2O [cytosol] => ADP [cytosol] + Glycyl-L-tyrosine [cytosol] + H+ [cytosol] + phosphate [cytosol] | several | - | (BN1071_RS08610 or BN1071_RS00505) or BN1071_RS08620 or (BN1071_RS08615 or BN1071_RS00500) or BN1071_RS08630 or (BN1071_RS00475 or BN1071_RS00485) | -
H2Ot: H2O Transport via Diffusion | H2O [extracellular space] <=> H2O [cytosol] | several | - | - | -
HEMEti: Heme transport via ABC system | ATP [cytosol] + H2O [cytosol] + Protoheme [extracellular space] => ADP [cytosol] + H+ [cytosol] + Protoheme [cytosol] + phosphate [cytosol] | several | 3.6.3.41 | - | -
HEXSabc: hexanesulfonate transport via ABC system | ATP [cytosol] + H2O [cytosol] + hexanesulfonate [extracellular space] => ADP [cytosol] + H+ [cytosol] + hexanesulfonate [cytosol] + phosphate [cytosol] | several | - | unknown genes and BN1071_RS08870 | -
HG2abc: Mercury (Hg+2) ABC transporter | ATP [cytosol] + H2O [cytosol] + Hg2+ [cytosol] => ADP [cytosol] + H+ [cytosol] + Hg2+ [extracellular space] + phosphate [cytosol] | several | - | BN1071_RS06035 or BN1071_RS06100 or BN1071_RS07945 | -
HISt2r: L-histidine reversible transport via proton symport | H+ [extracellular space] + L-histidine [extracellular space] <=> H+ [cytosol] + L-histidine [cytosol] | several | - | - | -
HYXNt: Hypoxanthine Transport | Hypoxanthine [extracellular space] <=> Hypoxanthine [cytosol] | several | - | BN1071_RS03640 | -
ILEabc: L-isoleucine transport via ABC system | ATP [cytosol] + H2O [cytosol] + L-isoleucine [extracellular space] => ADP [cytosol] + H+ [cytosol] + L-isoleucine [cytosol] + phosphate [cytosol] | several | - | BN1071_RS03745 or BN1071_RS03725 or BN1071_RS03735 or BN1071_RS03740 or BN1071_RS03730 | -
ILEt2r: L-isoleucine reversible transport via proton symport | H+ [extracellular space] + L-isoleucine [extracellular space] <=> H+ [cytosol] + L-isoleucine [cytosol] | several | - | BN1071_RS03460 | -
ISETACabc: isethionate transport via ABC system | ATP [cytosol] + H2O [cytosol] + Isethionic acid [extracellular space] => ADP [cytosol] + H+ [cytosol] + Isethionic acid [cytosol] + phosphate [cytosol] | several | - | unknown genes and BN1071_RS08870 | -
LANOSTt: Lanosterol transport | lanosterol [extracellular space] <=> lanosterol [cytosol] | several | - | - | -
LCYSTabc: L-cysteate transport via ABC system | L-cysteate(1-) [extracellular space] + ATP [cytosol] + H2O [cytosol] => L-cysteate(1-) [cytosol] + ADP [cytosol] + H+ [cytosol] + phosphate [cytosol] | several | - | BN1071_RS08870 and unknown genes | -
LEUabc: L-leucine transport via ABC system | ATP [cytosol] + H2O [cytosol] + L-leucine [extracellular space] => ADP [cytosol] + H+ [cytosol] + L-leucine [cytosol] + phosphate [cytosol] | several | - | BN1071_RS03745 or BN1071_RS03725 or BN1071_RS03735 or BN1071_RS03740 or BN1071_RS03730 | -
LEUt2r: L-leucine reversible transport via proton symport | H+ [extracellular space] + L-leucine [extracellular space] <=> H+ [cytosol] + L-leucine [cytosol] | several | - | BN1071_RS03460 | -
L_LACt2r: L-Lactate Reversible Transport via Proton Symport | H+ [extracellular space] + L-lactate [extracellular space] <=> H+ [cytosol] + L-lactate [cytosol] | several | - | BN1071_RS06755 | -
MALTpts: maltose transport via PEP:Pyr PTS | Maltose [extracellular space] + Phosphoenolpyruvate [cytosol] => Maltose 6-phosphate [cytosol] + Pyruvate [cytosol] | several | - | BN1071_RS05525 and BN1071_RS05520 and unknown genes | -
MANpts: D-mannose transport via PEP:Pyr PTS | D-Mannose [extracellular space] + Phosphoenolpyruvate [cytosol] => D-Mannose 6-phosphate [cytosol] + Pyruvate [cytosol] | several | - | (BN1071_RS09085 or BN1071_RS00685) or ((BN1071_RS00710 or BN1071_RS01285) and BN1071_RS05525 and BN1071_RS00690 and BN1071_RS05520 and (BN1071_RS01285 or BN1071_RS00705)) | -
METALAabc: L-methionyl-L-alanine transport via ABC system | ATP [cytosol] + H2O [cytosol] + L-methionyl-L-alanine [extracellular space] => ADP [cytosol] + H+ [cytosol] + L-methionyl-L-alanine [cytosol] + phosphate [cytosol] | several | - | (BN1071_RS08610 or BN1071_RS00505) or BN1071_RS08620 or (BN1071_RS08615 or BN1071_RS00500) or BN1071_RS08630 or (BN1071_RS00475 or BN1071_RS00485) | -
METt2r: L-methionine reversible transport via proton symport | H+ [extracellular space] + L-methionine [extracellular space] <=> H+ [cytosol] + L-methionine [cytosol] | several | - | - | -
MG2abc: magnesium transport via ABC system | ATP [cytosol] + H2O [cytosol] + magnesium [extracellular space] => ADP [cytosol] + H+ [cytosol] + magnesium [cytosol] + phosphate [cytosol] | several | 3.6.3.2 | - | -
MK7te: Menaquinone secretion (menaquinone 7) | Menaquinone 7 [extracellular space] => Menaquinone 7 [cytosol] | several | - | - | -
MNLpts: mannitol transport via PEP:Pyr PTS | D-Mannitol [extracellular space] + Phosphoenolpyruvate [cytosol] => D-Mannitol 1-phosphate [cytosol] + Pyruvate [cytosol] | several | - | BN1071_RS05520 and unknown gene and BN1071_RS05525 and unknown genes | -
MNt2: manganese transport in via proton symport | H+ [extracellular space] + Mn2+ [extracellular space] => H+ [cytosol] + Mn2+ [cytosol] | several | - | BN1071_RS07525 or BN1071_RS01370 | -
MOPSabc: MOPS transport via ABC system | ATP [cytosol] + H2O [cytosol] + 3-(n-Morpholino)Propanesulfonic Acid [extracellular space] => ADP [cytosol] + H+ [cytosol] + 3-(n-Morpholino)Propanesulfonic Acid [cytosol] + phosphate [cytosol] | several | - | BN1071_RS08870 and unknown genes | -
MSO3abc: methanesulfonate transport via ABC system (periplasm) | ATP [cytosol] + H2O [cytosol] + methanesulfonate [extracellular space] => ADP [cytosol] + H+ [cytosol] + methanesulfonate [cytosol] + phosphate [cytosol] | several | - | unknown genes and BN1071_RS08870 | -
NAt3_1: Sodium Proton Antiporter (H:Na Is 1:1) | H+ [extracellular space] + Sodium [cytosol] <=> H+ [cytosol] + Sodium [extracellular space] | several | - | BN1071_RS08600 or BN1071_RS01545 | -
NH4tb: Transport of Ammonium ion | Ammonium [extracellular space] <=> Ammonium [cytosol] | several | 3.2.1.18 | - | -
O2t5i: O2 transport in via diffusion | O2 [extracellular space] => O2 [cytosol] | several | - | - | -
PBt: Lead (Pb+2) ABC transporter | ATP [cytosol] + H2O [cytosol] + Lead [cytosol] => ADP [cytosol] + H+ [cytosol] + Lead [extracellular space] + phosphate [cytosol] | several | - | BN1071_RS06100 or BN1071_RS07945 or BN1071_RS06035 | -
PHEt2r: L-phenylalanine reversible transport via proton symport | H+ [extracellular space] + L-phenylalanine [extracellular space] <=> H+ [cytosol] + L-phenylalanine [cytosol] | several | - | - | -
PIabc: phosphate transport via ABC system | ATP [cytosol] + H2O [cytosol] + phosphate [extracellular space] => ADP [cytosol] + H+ [cytosol] + 2 phosphate [cytosol] | several | 3.6.3.27 | (BN1071_RS06305 or BN1071_RS08145 or BN1071_RS04130) and (BN1071_RS04120 or BN1071_RS06315) and (BN1071_RS06310 or BN1071_RS04125) and (BN1071_RS04115 or BN1071_RS06320) | -
PIt6b: Transport of Orthophosphate | H+ [extracellular space] + phosphate [extracellular space] <=> H+ [cytosol] + phosphate [cytosol] | several | 3.2.1.18 | BN1071_RS04170 | -
PPIt2e: Diphosphate export via proton symport | H+ [cytosol] + Diphosphate [cytosol] => H+ [extracellular space] + Diphosphate [extracellular space] | several | - | BN1071_RS04170 | -
PROabc: L-proline transport via ABC system | ATP [cytosol] + H2O [cytosol] + L-proline [extracellular space] => ADP [cytosol] + H+ [cytosol] + phosphate [cytosol] + L-proline [cytosol] | several | - | BN1071_RS02710 | -
RIBFLVt2r: riboflavin transport in via proton symport reversible | H+ [extracellular space] + Riboflavin [extracellular space] <=> H+ [cytosol] + Riboflavin [cytosol] | several | - | BN1071_RS07750 | -
SALCpts: salicin transport via PEP:Pyr PTS | Phosphoenolpyruvate [cytosol] + Salicin [extracellular space] => Pyruvate [cytosol] + Salicin 6-phosphate [cytosol] | several | - | BN1071_RS07860 and BN1071_RS05520 and BN1071_RS07860 and BN1071_RS07860 and BN1071_RS05525 | -
SBTpts: D sorbitol transport via PEPPyr PTS | Phosphoenolpyruvate [cytosol] + D-glucitol [extracellular space] => Pyruvate [cytosol] + D-Sorbitol 6-phosphate [cytosol] | several | - | BN1071_RS05520 and unknown genes and BN1071_RS05525 and unknown gene | -
SHEMEabc: Siroheme transport via ABC system | ATP [cytosol] + H2O [cytosol] + Siroheme [extracellular space] => ADP [cytosol] + H+ [cytosol] + phosphate [cytosol] + Siroheme [cytosol] | several | - | - | -
SO4t2: sulfate transport in via proton symport | H+ [extracellular space] + sulfate [extracellular space] <=> H+ [cytosol] + sulfate [cytosol] | several | - | - | -
SPMDabc: spermidine transport via ABC system | ATP [cytosol] + H2O [cytosol] + Spermidine [extracellular space] => ADP [cytosol] + H+ [cytosol] + phosphate [cytosol] + Spermidine [cytosol] | several | 3.6.3.31 | - | -
SUCCt: Succinate transport via diffusion | Succinate [cytosol] <=> Succinate [extracellular space] | several | - | - | -
SUCpts: sucrose transport via PEP:Pyr PTS | Phosphoenolpyruvate [cytosol] + Sucrose [extracellular space] => Pyruvate [cytosol] + Sucrose 6-phosphate [cytosol] | several | 2.7.1.69 | BN1071_RS05520 and BN1071_RS02485 and BN1071_RS02485 and BN1071_RS05525 | -
SULFACabc: sulfoacetate transport via ABC system | ATP [cytosol] + H2O [cytosol] + sulfoacetate [extracellular space] => ADP [cytosol] + H+ [cytosol] + phosphate [cytosol] + sulfoacetate [cytosol] | several | - | unknown gene and BN1071_RS08870 and unknown gene | -
TAURabc: taurine transport via ABC system | ATP [cytosol] + H2O [cytosol] + Taurine [extracellular space] => ADP [cytosol] + H+ [cytosol] + phosphate [cytosol] + Taurine [cytosol] | several | 3.6.3.36 | unknown genes and BN1071_RS08870 | -
THMt3: Thiamine Transport in via Proton Antiport | H+ [cytosol] + Thiamin [extracellular space] <=> H+ [extracellular space] + Thiamin [cytosol] | several | - | - | -
TREpts: trehalose transport via PEP:Pyr PTS | Phosphoenolpyruvate [cytosol] + Trehalose [extracellular space] => Pyruvate [cytosol] + alpha,alpha-Trehalose 6-phosphate [cytosol] | several | 2.7.1.69 | unknown gene and BN1071_RS05520 and unknown gene and BN1071_RS05525 | -
TRPt2r: L-tryptophan reversible transport via proton symport | H+ [extracellular space] + L-tryptophan [extracellular space] <=> H+ [cytosol] + L-tryptophan [cytosol] | several | - | BN1071_RS06200 | -
TYRt2r: L-tyrosine reversible transport via proton symport | H+ [extracellular space] + L-tyrosine [extracellular space] <=> H+ [cytosol] + L-tyrosine [cytosol] | several | - | - | -
URAt2: uracil transport in via proton symport | H+ [extracellular space] + uracil [extracellular space] => H+ [cytosol] + uracil [cytosol] | several | - | - | -
VALabc: L-valine transport via ABC system | ATP [cytosol] + H2O [cytosol] + L-valine [extracellular space] => ADP [cytosol] + H+ [cytosol] + phosphate [cytosol] + L-valine [cytosol] | several | - | BN1071_RS03745 or BN1071_RS03725 or BN1071_RS03735 or BN1071_RS03740 or BN1071_RS03730 | -
VALt2r: L-valine reversible transport via proton symport | H+ [extracellular space] + L-valine [extracellular space] <=> H+ [cytosol] + L-valine [cytosol] | several | - | BN1071_RS03460 | -
XANt2: xanthine transport in via proton symport | H+ [extracellular space] + Xanthine [extracellular space] => H+ [cytosol] + Xanthine [cytosol] | several | - | BN1071_RS07060 | -
r1667: Y+Lat2 Utilized Transport | L-arginine [extracellular space] + Ornithine [cytosol] <=> L-arginine [cytosol] + Ornithine [extracellular space] | several | - | BN1071_RS02815 | -
r2137: Major Facilitator(MFS) TCDB:2.A.1.14.6 | Chloride [extracellular space] <=> Chloride [cytosol] | several | - | BN1071_RS09120 or BN1071_RS04245 | -
Cuabc: Copper transport via ABC system | ATP [cytosol] + Cu2+ [extracellular space] + H2O [cytosol] => ADP [cytosol] + Cu2+ [cytosol] + H+ [cytosol] + phosphate [cytosol] | several | 3.6.3.4 | BN1071_RS07945 or BN1071_RS06100 or BN1071_RS06035 | -
Cut1: Copper export via ATPase | ATP [cytosol] + Cu2+ [cytosol] + H2O [cytosol] => ADP [cytosol] + Cu2+ [extracellular space] + H+ [cytosol] + phosphate [cytosol] | several | 3.6.3, 3.6.3.4 | BN1071_RS06100 or BN1071_RS07945 or BN1071_RS06035 | -
Kt1r: potassium transport via uniport reversible (facilitated diffusion) | potassium [extracellular space] <=> potassium [cytosol] | several | - | - | -
Kt3: potassium proton antiporter irreversible | H+ [extracellular space] + potassium [cytosol] => H+ [cytosol] + potassium [extracellular space] | several | - | BN1071_RS01890 or BN1071_RS01885 | -
ZN2t4: Zinc transport out via antiport | H+ [extracellular space] + potassium [extracellular space] + Zinc [cytosol] <=> H+ [cytosol] + potassium [cytosol] + Zinc [extracellular space] | several | - | - | -
RIBABCte: D-ribose transport out via ABC system | ATP [cytosol] + H2O [cytosol] + D-ribose [cytosol] => ADP [cytosol] + H+ [cytosol] + phosphate [cytosol] + D-ribose [extracellular space] | several | - | BN1071_RS00140 and unknown gene and BN1071_RS00135 and unknown gene | -
RIBabc: D-ribose transport via ABC system | ATP [cytosol] + H2O [cytosol] + D-ribose [extracellular space] => ADP [cytosol] + H+ [cytosol] + phosphate [cytosol] + D-ribose [cytosol] | several | 3.6.3.17 | unknown gene and BN1071_RS00135 and unknown gene and BN1071_RS00140 | -

Genes: BN1071_RS05525, BN1071_RS02480, BN1071_RS05520, BN1071_RS00505, BN1071_RS08610, BN1071_RS08620, BN1071_RS08615, BN1071_RS00500, BN1071_RS08630, BN1071_RS00475, BN1071_RS00485, BN1071_RS07860, BN1071_RS07795, BN1071_RS08870, BN1071_RS06035, BN1071_RS07945, BN1071_RS06100, BN1071_RS01275, BN1071_RS00140, BN1071_RS00135, BN1071_RS02590, BN1071_RS03380, BN1071_RS05530, BN1071_RS00240, BN1071_RS07680, BN1071_RS07710, BN1071_RS07685, BN1071_RS00235, BN1071_RS08395, BN1071_RS00780, BN1071_RS02710, BN1071_RS02540, BN1071_RS03640, BN1071_RS03745, BN1071_RS03725, BN1071_RS03735, BN1071_RS03740, BN1071_RS03730, BN1071_RS03460, BN1071_RS01890, BN1071_RS01885, BN1071_RS06755, BN1071_RS09085, BN1071_RS00685, BN1071_RS00710, BN1071_RS01285, BN1071_RS00690, BN1071_RS00705, BN1071_RS07525, BN1071_RS01370, BN1071_RS08600, BN1071_RS01545, BN1071_RS06305, BN1071_RS08145, BN1071_RS04130, BN1071_RS04120, BN1071_RS06315, BN1071_RS06310, BN1071_RS04125, BN1071_RS04115, BN1071_RS06320, BN1071_RS04170, BN1071_RS07750, BN1071_RS02485, BN1071_RS06200, BN1071_RS07060, BN1071_RS02815, BN1071_RS09120, BN1071_RS04245